One subsystem of Path2Models BMID000000142549, a genome-scale metabolic model of Streptococcus parasanguinis FW213: 1 reaction and 1 gene.
The model assigns no subsystems; reactions are grouped by the KEGG pathway of their KEGG reaction, so a group may be only a fragment of its pathway. Arrows are two-way because the pipeline did not curate directions.

1. acetaldehyde:NAD+ oxidoreductase (CoA-acetylating), EC 1.2.1.10
   H(+) + NADH(2-) + acetyl-CoA(4-) <-> CoA + acetaldehyde + NAD(+)  (intracellular)
   Genes: Spaf_0058

Subsystem: Phenylalanine metabolism